ecModel_batch_improved (Yeast-Species-GEMs, ec_yHMPu5000034710_Kluyveromyces_dobzhanskii_GEM): Meiosis - yeast
Organism: an organism that the file does not name
5 reactions and 6 genes.

- ATP -> 3',5'-cyclic AMP + diphosphate in the cytoplasm. adenylate cyclase (EC 4.6.1.1), encoded by A0A0A8L7Q9_9SACH.
- D-fructose [extracellular] + H+ [extracellular] -> D-fructose [cytoplasm] + H+ [cytoplasm]. D-fructose transport, encoded by A0A0A8L6W6_9SACH.
- D-galactose [extracellular] + H+ [extracellular] -> D-galactose [cytoplasm] + H+ [cytoplasm]. D-galactose transport, encoded by A0A0A8LDN2_9SACH or A0A0A8L6W6_9SACH or A0A0A8L801_9SACH.
- D-mannose [extracellular] + H+ [extracellular] -> D-mannose [cytoplasm] + H+ [cytoplasm]. D-mannose transport, encoded by A0A0A8L6W6_9SACH.
- D-glucose [extracellular] -> D-glucose [cytoplasm]. glucose transport, encoded by A0A0A8LDX5_9SACH or A0A0A8LDN2_9SACH or A0A0A8L6W6_9SACH or A0A0A8L805_9SACH or A0A0A8LDX5_9SACH or A0A0A8LDX5_9SACH.

Genes: A0A0A8L7Q9_9SACH, A0A0A8L6W6_9SACH, A0A0A8LDN2_9SACH, A0A0A8L801_9SACH, A0A0A8LDX5_9SACH, A0A0A8L805_9SACH